Other types of O-glycan biosynthesis - Oryza sativa japonica (Japanese rice) (RAPDB)
KEGG pathway dosa00514
Organism: Oryza sativa japonica (Japanese rice) (RAPDB) (Eukaryotes > Plants > Monocots > Grass family)
The steps and any description are KEGG's general ones. This genome's genes are matched to them by orthology.
Class: Metabolism > Glycan biosynthesis and metabolism

O-linked glycosylation is the attachment of monosaccharides to the hydroxyl groups of amino acids, mostly serine and threonine, and is found in eukaryotes, archaea and bacteria. O-glycans exhibit diverse types of modifications where the innermost monosaccharide is N-acetylgalactosamine (map00512), mannose in mammals (map00515), and others (this map) including N-acetylglucosamine, fucose, glucose, galactose, mannose in yeast and arabinose in plants.

Reactions
- GDP-L-fucose + [Protein]-L-serine <=> GDP + G13052 (R09295, EC 2.4.1.221). Catalysed by peptide-O-fucosyltransferase: Os07g0572600.
- UDP-N-acetyl-D-glucosamine + [Protein]-L-serine <=> UDP + G12573 (R09304, EC 2.4.1.255). Catalysed by protein O-GlcNAc transferase: Os08g0559300.

Other genes on the map
- Os01g0904500: Conserved hypothetical protein [K20781; EC 2.4.1.-]
- Os01g0272600: Conserved hypothetical protein [K20782; EC 2.4.2.58]
- Os05g0386000: Conserved hypothetical protein [K20782; EC 2.4.2.58]
- Os06g0180000: Conserved hypothetical protein [K20782; EC 2.4.2.58]
- Os07g0587100: Reticulon family protein [K20783; EC 2.4.2.-]
- Os03g0586300: Reticulon family protein [K20784; EC 2.4.2.-]
